# Cardiolipin Biosynthesis CL(8:0/14:0/19:0/i-19:0) (SMP0674368)

Organism: Rattus norvegicus
Category: Metabolite Pathway / Metabolic
Propagated by homology from SMP0230269

## Description
Cardiolipin (CL) is an important component of the inner mitochondrial membrane where it constitutes about 20% of the total lipid composition. It is essential for the optimal function of numerous enzymes that are involved in mitochondrial energy metabolism (Wikipedia). Cardiolipin biosynthesis occurs mainly in the mitochondria, but there also exists an alternative synthesis route for CDP-diacylglycerol that takes place in the endoplasmic reticulum. This second route may supplement this pathway. All membrane-localized enzymes are coloured dark green in the image. First, dihydroxyacetone phosphate (or glycerone phosphate) from glycolysis is used by the cytosolic enzyme glycerol-3-phosphate dehydrogenase [NAD(+)] to synthesize sn-glycerol 3-phosphate. Second, the mitochondrial outer membrane enzyme glycerol-3-phosphate acyltransferase esterifies an acyl-group to the sn-1 position of sn-glycerol 3-phosphate to form 1-acyl-sn-glycerol 3-phosphate (lysophosphatidic acid or LPA). Third, the enzyme 1-acyl-sn-glycerol-3-phosphate acyltransferase converts LPA into phosphatidic acid (PA or 1,2-diacyl-sn-glycerol 3-phosphate) by esterifying an acyl-group to the sn-2 position of the glycerol backbone. PA is then transferred to the inner mitochondrial membrane to continue cardiolipin synthesis. Fourth, magnesium-dependent phosphatidate cytidylyltransferase catalyzes the conversion of PA into CDP-diacylglycerol. Fifth, CDP-diacylglycerol--glycerol-3-phosphate 3-phosphatidyltransferase synthesizes phosphatidylglycerophosphate (PGP). Sixth, phosphatidylglycerophosphatase and protein-tyrosine phosphatase dephosphorylates PGP to form phosphatidylglycerol (PG). Last, cardiolipin synthase catalyzes the synthesis of cardiolipin by transferring a phosphatidyl group from a second CDP-diacylglycerol to PG. It requires a divalent metal cation cofactor.

## References
PMID 15057822, PMID 22673903, PMID 15489334, PMID 15632090